One subsystem of Path2Models BMID000000142339, a genome-scale metabolic model of Mycobacterium canettii CIPT 140070017: 15 reactions and 13 genes.
The model assigns no subsystems; reactions are grouped by the KEGG pathway of their KEGG reaction, so a group may be only a fragment of its pathway. Arrows are two-way because the pipeline did not curate directions.

1. O3-acetyl-L-serine:hydrogen-sulfide 2-amino-2-carboxyethyltransferase, EC 2.5.1.47, 2.5.1.49, 2.5.1.65, 4.2.99.8
   acetate + L-cysteine zwitterion ⇌ O-acetyl-L-serine zwitterion + hydrogen sulfide  (intracellular)
   Genes: BN45_110039 or BN45_20137 or BN45_30418 or BN45_50692
   KEGG R00897

2. acetyl-CoA:L-serine O-acetyltransferase, EC 2.3.1.30
   CoA + O-acetyl-L-serine zwitterion ⇌ acetyl-CoA(4-) + L-serine  (intracellular)
   Genes: BN45_50693
   KEGG R00586

3. O4-succinyl-L-homoserine:hydrogen sulfide S-(3-amino-3-carboxypropyl)transferase, EC 2.5.1.-, 2.5.1.48, 4.2.99.9
   O-succinyl-L-homoserinate(1-) + hydrogen sulfide ⇌ homocysteine zwitterion + succinate(2-)  (intracellular)
   Genes: BN45_10435
   KEGG R01288

4. Taurine, 2-oxoglutarate:O2 oxidoreductase (sulfite-forming), EC 1.14.11.17
   CO(2) + ammonioacetaldehyde + succinate(2-) + HSO(3)(-) ⇌ 2-oxoglutarate + taurine + dioxygen  (intracellular)
   Genes: BN45_70051
   KEGG R05320

5. Sulfite:oxygen oxidoreductase, EC 1.8.3.1
   H2O + dioxygen + HSO(3)(-) ⇌ H(+) + hydrogen peroxide + sulfate  (intracellular)
   Genes: BN45_50009
   KEGG R00533

6. ATP:sulfate adenylyltransferase, EC 2.7.7.4
   H(+) + ATP + sulfate ⇌ diphosphate(3-) + adenosine 5'-phosphosulfate  (intracellular)
   Genes: BN45_30355 or BN45_30356
   KEGG R00529

7. ATP:adenylylsulfate 3'-phosphotransferase, EC 2.7.1.25
   H(+) + 3'-phosphoadenosine-5'-phosphosulfate + ADP ⇌ adenosine 5'-phosphosulfate + ATP  (intracellular)
   Genes: BN45_30356 or BN45_50452
   KEGG R00509

8. 3'-Phospho-5'-adenylyl sulfate 3'-phosphohydrolase, EC 3.1.3.7
   H2O + 3'-phosphoadenosine-5'-phosphosulfate ⇌ adenosine 5'-phosphosulfate + phosphate  (intracellular)
   Genes: BN45_50452 or BN45_30356
   KEGG R00508

9. ADP:sulfate adenylyltransferase, EC 2.7.7.5
   H(+) + sulfate + ADP ⇌ adenosine 5'-phosphosulfate + phosphate  (intracellular)
   Genes: BN45_30355 or BN45_30356
   KEGG R00530

10. Adenylylsulfate sulfohydrolase, EC 3.6.2.1
   H2O + adenosine 5'-phosphosulfate ⇌ 2 H(+) + AMP + sulfate  (intracellular)
   Genes: BN45_30355 or BN45_30356
   KEGG R00531

11. Sulfite:ferricytochrome-c oxidoreductase, EC 1.8.2.1
   H2O + 2 ferricytochrome c + HSO(3)(-) ⇌ 2 H(+) + 2 ferrocytochrome c + sulfate  (intracellular)
   Genes: BN45_50009
   KEGG R00528

12. Hydrogen-sulfide:ferredoxin oxidoreductase, EC 1.8.7.1
   8 H(+) + 3 reduced ferredoxin + HSO(3)(-) ⇌ 3 oxidized ferredoxin + 3 H2O + hydrogen sulfide  (intracellular)
   Genes: BN45_50764
   KEGG R00859

13. hydrogen-sulfide:NADP+ oxidoreductase, EC 1.8.1.2, 1.8.2.2
   3 H2O + 3 NADP(+) + hydrogen sulfide ⇌ 3 H(+) + 3 NADPH + HSO(3)(-)  (intracellular)
   Genes: BN45_50764
   KEGG R00858

14. adenosine 3',5'-bisphosphate,sulfite:oxidized-thioredoxin oxidoreductase (3'-phosphoadenosine-5'-phosphosulfate -forming), EC 1.8.4.8
   H(+) + thioredoxin disulfide + adenosine 3',5'-bisphosphate + HSO(3)(-) ⇌ thioredoxin + 3'-phosphoadenosine-5'-phosphosulfate  (intracellular)
   Genes: BN45_50765
   KEGG R02021

15. hydrogen-sulfide:acceptor oxidoreductase, EC 1.8.99.1
   3 H2O + hydrogen sulfide + an oxidized electron acceptor ⇌ 6 H(+) + AH2 + HSO(3)(-)  (intracellular)
   Genes: BN45_50764
   KEGG R00861

Subsystem: Sulfur metabolism